One subsystem of SRR9274600.asm1 (Gibbons-Lab/2021_microbiome_course_data), a genome-scale metabolic model of an organism or community that the file does not name: 8 reactions and 10 genes.
The model file names no subsystems; reactions are grouped by the subsystem or pathway that their identifiers have in BiGG, VMH, KEGG or MetaCyc, so a group may be only a fragment of its pathway.

1. 1,3-propanediol dehydrogenase, EC 1.1.1.202
   3-Hydroxypropanal + H+ + NADH ⇌ 1,3-Propanediol + NAD+  (cytosol)
   Genes: k141_62_46

2. Glycerol-3-phosphate dehydrogenase (FAD), EC 1.1.5.3, 1.1.99.5
   FAD + Glycerol 3-phosphate ⇌ Dihydroxyacetone phosphate + FADH2  (cytosol)
   Genes: k141_135_2

3. Isobutyryl-CoA mutase, EC 5.4.99.13
   Butanoyl-CoA ⇌ Isobutyryl-CoA  (cytosol)
   Genes: k141_106_81

4. Inositol 2-dehydrogenase, EC 1.1.1.18
   Myo-Inositol + NAD+ → 2-Inosose + H+ + NADH  (cytosol)
   Genes: k141_51_53 or k141_57_31

5. 3-oxoacid CoA-transferase (Succinyl-CoA: acetoacetate), EC 2.8.3.5
   Acetoacetate + Succinyl-CoA ⇌ Acetoacetyl-CoA + Succinate  (cytosol)
   Genes: k141_59_33

6. Fumarate reductase / succinate dehydrogenase (irreversible) (periplasmic, membrane potential dissipating)
   2 H+ [periplasm] + Menaquinone 8 [cytosol] + Succinate [cytosol] → Fumarate [cytosol] + 2 H+ [cytosol] + Menaquinol 8 [cytosol]
   Genes: k141_100_11 and k141_100_12 and k141_100_13

7. Pyruvate,phosphate dikinase., EC 2.7.9.1
   ATP + Phosphate + Pyruvate → AMP + H+ + Phosphoenolpyruvate + Diphosphate  (cytosol)
   Genes: k141_200_91

8. Vinylacetyl-CoA Delta-isomerase, EC 5.3.3.3
   Vinylacetyl-CoA ⇌ Crotonoyl-CoA  (cytosol)

Genes: k141_62_46, k141_100_11, k141_100_12, k141_100_13, k141_135_2, k141_106_81, k141_51_53, k141_57_31, k141_59_33, k141_200_91

Subsystem: Central Metabolism